Citrate cycle (TCA cycle) in Methanobrevibacter smithii 2 (metagenomic species pangenome msp_0924)
Subsystem of Gut microbiome atlas model msp_0924, a genome-scale metabolic model of Methanobrevibacter smithii 2 (metagenomic species pangenome msp_0924). It holds 8 reactions.
The model file names no subsystems; reactions are grouped by the subsystem or pathway that their identifiers have in BiGG, VMH, KEGG or MetaCyc, so a group may be only a fragment of its pathway.

1. Pyruvate:carbon-dioxide ligase (ADP-forming), EC 6.4.1.1
   ATP + Pyruvate + H2CO3 <=> ADP + Phosphate + Oxaloacetate + H+  (cytosol)

2. Citrate oxaloacetate-lyase ((pro-3S)-CH2COO- -> acetyl-CoA), EC 2.3.3.1, 2.3.3.3, 4.1.3.7
   H2O + Acetyl-CoA + Oxaloacetate => CoA + H+ + Citrate  (cytosol)

3. citrate hydro-lyase, EC 4.2.1.3, 4.2.1.4
   Citrate <=> H2O + cis-Aconitate  (cytosol)

4. isocitrate hydro-lyase, EC 4.2.1.3
   Isocitrate <=> H2O + cis-Aconitate  (cytosol)

5. Succinate:CoA ligase (ADP-forming), EC 6.2.1.4, 6.2.1.5
   ATP + CoA + Succinate <=> ADP + Phosphate + Succinyl-CoA  (cytosol)

6. (S)-Malate hydro-lyase, EC 4.2.1.2
   L-Malate <=> H2O + Fumarate  (cytosol)

7. Succinate:ubiquinone oxidoreductase, EC 1.3.5.1
   Succinate + Q <=> Fumarate + QH2  (cytosol)

8. 2-oxoglutarate:ferredoxin oxidoreductase (decarboxylating), EC 1.2.7.3
   CoA + 2-Oxoglutarate + 2 Oxidizedferredoxin => CO2 + 2 H+ + Succinyl-CoA + 2 Reducedferredoxin  (cytosol)